KBase model GCF_000973105.1: Cofactor and Prosthetic Group Biosynthesis
Organism: Zobellia galactanivorans
4 reactions and 5 genes.
The model file names no subsystems; reactions are grouped by the subsystem or pathway that their identifiers have in BiGG, VMH, KEGG or MetaCyc, so a group may be only a fragment of its pathway.

reaction | equation | compartment | EC | gene rule | PMID
rxn08180_c0: Biotin synthase | S-Adenosyl-L-methionine + S + Dethiobiotin => L-Methionine + H+ + BIOT + 5'-Deoxyadenosine | cytosol | 2.8.1.6 | ZOBGAL_RS06545 | -
rxn09310_c0: thiazole phosphate synthesis | ATP + L-Tyrosine + L-Cysteine + 1-deoxy-D-xylulose5-phosphate => H2O + CO2 + PPi + AMP + L-Alanine + 2 H+ + 4-Methyl-5--2-phosphoethyl-thiazole + 4-Hydroxy-benzylalcohol | cytosol | - | ZOBGAL_RS14815 and ZOBGAL_RS17315 and ZOBGAL_RS17185 and ZOBGAL_RS04145 | -
rxn10094_c0: S-adenosylmethione:2-demethylmenaquinone methyltransferase | S-Adenosyl-L-methionine + 2-Demethylmenaquinone 8 => S-Adenosyl-homocysteine + H+ + Menaquinone 8 | cytosol | - | - | -
rxn08131_c0: 4-amino-2-methyl-5-phosphomethylpyrimidine synthetase | H2O + NAD + AIR => NADH + 2 Formate + 4 H+ + 4-Amino-5-phosphomethyl-2-methylpyrimidine | cytosol | - | - | -

Genes: ZOBGAL_RS06545, ZOBGAL_RS14815, ZOBGAL_RS17315, ZOBGAL_RS17185, ZOBGAL_RS04145